Starch and sucrose metabolism in Yersinia enterocolitica subsp palearctica PhRBD Ye1
Subsystem of AGORA2 Yersinia enterocolitica subsp palearctica PhRBD Ye1, a genome-scale metabolic model of Yersinia enterocolitica subsp palearctica PhRBD Ye1, version 2.01. It holds 20 reactions and 21 genes.

reaction | equation | compartment | EC | gene rule | PMID
1,4-beta-D-Glucan glucohydrolase | cellobiose + H2O => 2 D-glucose | cytosol | 3.2.1.21 | IOK_RS00430 or IOK_RS14630 or IOK_RS02880 | -
beta-glucosidase (methyl-alpha-D-glucoside) | H2O + alpha-Methyl-D-glucoside <=> D-glucose + methanol | cytosol | 3.2.1.21 | IOK_RS00430 or IOK_RS14630 or IOK_RS02880 | -
beta-glucosidase | H2O + beta-Methylglucoside <=> D-glucose + methanol | cytosol | 3.2.1.21 | IOK_RS14630 or IOK_RS00430 or IOK_RS02880 | -
Sucrose:sucrose 1F-beta-D-fructosyltransferase | 2 Sucrose <=> 1F-beta-D-Fructosylsucrose + D-glucose | cytosol | - | IOK_RS11995 or WP_005159987.1 | -
beta-glucoside kinase, cellobiose kinase | ATP + cellobiose => 6-Phospho-beta-D-glucosyl-(1,4)-D-glucose + ADP + H+ | cytosol | - | IOK_RS15585 or WP_005157990.1 | -
beta-fructofuranosidase | H2O + Sucrose 6-phosphate => D-Fructose + D-Glucose 6-phosphate | cytosol | 3.2.1.26 | IOK_RS13625 | -
glycogen synthase (ADPGlc) | ADP alpha-D-glucoside(2-) => ADP + Glycogen + H+ | cytosol | 2.4.1.21 | IOK_RS16385 | -
glycogen phosphorylase | Glycogen + phosphate => D-Glucose 1-phosphate | cytosol | - | (IOK_RS16340 or WP_005157520.1) or (IOK_RS16380 or WP_005157491.1) | -
3 phospho D glyceroyl phosphate alpha D glucose 1 phosphate 6 phosphotransferase | 3-Phospho-D-glyceroyl phosphate + D-Glucose 1-phosphate <=> 3-Phospho-D-glycerate + Alpha-D-Glucose 1,6-bisphosphate | cytosol | - | WP_005165334.1 or IOK_RS02765 | -
Maltodextrin phosphorylase (maltopentaose) | maltopentaose + phosphate <=> D-Glucose 1-phosphate + Maltotetraose | cytosol | 2.4.1.1 | IOK_RS16340 or WP_005157520.1 | -
Maltodextrin phosphorylase (maltohexaose) | Maltohexaose + phosphate <=> D-Glucose 1-phosphate + maltopentaose | cytosol | 2.4.1.1 | WP_005157520.1 or IOK_RS16340 | -
Maltodextrin phosphorylase (maltoheptaose) | maltoheptaose + phosphate <=> D-Glucose 1-phosphate + Maltohexaose | cytosol | 2.4.1.1 | WP_005157520.1 or IOK_RS16340 | -
Amylomaltase (maltohexaose) | Maltose + Maltohexaose => D-glucose + maltoheptaose | cytosol | 2.4.1.25 | IOK_RS16335 | -
Amylomaltase (maltopentaose) | Maltose + maltopentaose => D-glucose + Maltohexaose | cytosol | 2.4.1.25 | IOK_RS16335 | -
Amylomaltase (maltotetraose) | Maltose + Maltotetraose => D-glucose + maltopentaose | cytosol | 2.4.1.25 | IOK_RS16335 | -
maltose-6-phosphate hydrolase | H2O + Maltose 6-phosphate => D-Glucose 6-phosphate + D-glucose | cytosol | 3.2.1.122 | IOK_RS11225 | -
maltose trehalose isomerase | Trehalose <=> Maltose | cytosol | 5.4.99.16 | WP_005161614.1 or IOK_RS09620 | -
Amylomaltase (maltotriose) | Maltose + maltotriose => D-glucose + Maltotetraose | cytosol | 2.4.1.25 | IOK_RS16335 | -
trehalose-6-phosphate hydrolase | H2O + alpha,alpha-Trehalose 6-phosphate => D-Glucose 6-phosphate + D-glucose | cytosol | 3.2.1.93 | IOK_RS08330 | -
UDPglucose Pyrophosphohydrolase | H2O + UDPglucose => D-Glucose 1-phosphate + 2 H+ + UMP | cytosol | 3.6.1.45, 3.6.1.8, 3.6.1.9 | IOK_RS15165 | -